A KEGG organism pathway
Organism: Mycolicibacterium senegalense (Prokaryotes > Bacteria > Actinomycetota > Mycolicibacterium) (part 4 of 8)
Derived from the reference map by orthology, which does not show that the pathway is active here.

Reaction sequence 56 (genes listed for only part of it)
1. GTP <=> Formamidopyrimidine nucleoside triphosphate. GTP + H2O <=> Formamidopyrimidine nucleoside triphosphate (R00428, EC 3.5.4.16). Catalysed by GTP cyclohydrolase IA: folE (K3U95_26010).
2. Formamidopyrimidine nucleoside triphosphate <=> 2,5-Diaminopyrimidine nucleoside triphosphate. Formamidopyrimidine nucleoside triphosphate + H2O <=> 2,5-Diaminopyrimidine nucleoside triphosphate + Formate (R05046, EC 3.5.4.16). Catalysed by GTP cyclohydrolase IA: folE.
3. 2,5-Diaminopyrimidine nucleoside triphosphate <=> 2,5-Diamino-6-(5'-triphosphoryl-3',4'-trihydroxy-2'-oxopentyl)-amino-4-oxopyrimidine (R05048, EC 3.5.4.16). Catalysed by GTP cyclohydrolase IA: folE.
4. 2,5-Diamino-6-(5'-triphosphoryl-3',4'-trihydroxy-2'-oxopentyl)-amino-4-oxopyrimidine <=> 7,8-Dihydroneopterin 3'-triphosphate. 7,8-Dihydroneopterin 3'-triphosphate + H2O <=> 2,5-Diamino-6-(5'-triphosphoryl-3',4'-trihydroxy-2'-oxopentyl)-amino-4-oxopyrimidine (R04639, EC 3.5.4.16). Catalysed by GTP cyclohydrolase IA: folE.
5. 7,8-Dihydroneopterin 3'-triphosphate <=> Dihydroneopterin phosphate. Reaction R04638. No gene is listed for this step.
6. Dihydroneopterin phosphate <=> 7,8-Dihydroneopterin. Reaction R04621. No gene is listed for this step.
7. 7,8-Dihydroneopterin <=> 6-(Hydroxymethyl)-7,8-dihydropterin. 7,8-Dihydroneopterin <=> Glycolaldehyde + 6-(Hydroxymethyl)-7,8-dihydropterin (R03504, EC 4.1.2.25). Catalysed by 7,8-dihydroneopterin aldolase/epimerase/oxygenase: folB (K3U95_26000).
8. 6-(Hydroxymethyl)-7,8-dihydropterin <=> 6-Hydroxymethyl-7,8-dihydropterin diphosphate. ATP + 6-(Hydroxymethyl)-7,8-dihydropterin <=> AMP + 6-Hydroxymethyl-7,8-dihydropterin diphosphate (R03503, EC 2.7.6.3). Catalysed by 2-amino-4-hydroxy-6-hydroxymethyldihydropteridine diphosphokinase: folK (K3U95_25995).
9. From the product of step 7: 6-(Hydroxymethyl)-7,8-dihydropterin <=> Dihydropteroate. 6-(Hydroxymethyl)-7,8-dihydropterin + 4-Aminobenzoate <=> Dihydropteroate + H2O (R03066, EC 2.5.1.15). Catalysed by dihydropteroate synthase: folP (K3U95_21210), folP (K3U95_26005).
10. From the product of step 8: 6-Hydroxymethyl-7,8-dihydropterin diphosphate <=> Dihydropteroate. 6-Hydroxymethyl-7,8-dihydropterin diphosphate + 4-Aminobenzoate <=> Diphosphate + Dihydropteroate (R03067, EC 2.5.1.15). Catalysed by dihydropteroate synthase: folP.
11. Dihydropteroate <=> Dihydrofolate. ATP + Dihydropteroate + L-Glutamate <=> ADP + Orthophosphate + Dihydrofolate (R02237, EC 6.3.2.12, 6.3.2.17). Catalysed by dihydrofolate synthase / folylpolyglutamate synthase: K3U95_10305.
12. Dihydrofolate <=> Tetrahydrofolate. Tetrahydrofolate + NAD+ <=> Dihydrofolate + NADH + H+ (R00936, EC 1.5.1.3). Catalysed by dihydrofolate reductase: K3U95_17265. Alternatively: Tetrahydrofolate + NADP+ <=> Dihydrofolate + NADPH + H+ (R00939, EC 1.5.1.3). Catalysed by dihydrofolate reductase: K3U95_17265.

Reaction sequence 57 (genes listed for only part of it)
1. Acetyl-CoA <=> Pyruvate. Reaction R01196 (K3U95_10250, K3U95_10255), as in the alternative to steps 1-3 of reaction sequence 49.
2. Pyruvate <=> Phosphoenolpyruvate. Reaction R00199 or R00206. No gene is listed for this step.
3. Phosphoenolpyruvate <=> Oxaloacetate. Orthophosphate + Oxaloacetate <=> H2O + Phosphoenolpyruvate + CO2 (R00345, EC 4.1.1.31). Catalysed by phosphoenolpyruvate carboxylase: ppc (K3U95_11790).
Alternative to steps 2-3: Pyruvate <=> Oxaloacetate. ATP + Pyruvate + HCO3- <=> ADP + Orthophosphate + Oxaloacetate (R00344, EC 6.4.1.1). Catalysed by pyruvate carboxylase: K3U95_02340, K3U95_18175.
4. Oxaloacetate <=> (S)-Malate. Reaction R00342 (K3U95_20600), as in step 10 of reaction sequence 3.
5. (S)-Malate <=> Fumarate. Reaction R01082 (K3U95_11175, K3U95_21880), as in step 9 of reaction sequence 3.
6. Fumarate <=> Succinate. Reaction R02164 (K3U95_01700, sdhA, K3U95_01695, K3U95_07935, sdhC, K3U95_07945), as in step 8 of reaction sequence 3.
7. Succinate <=> Succinyl-CoA. Reaction R00405 (sucD, sucC), as in step 7 of reaction sequence 3.
8. Succinyl-CoA <=> 2-Oxoglutarate. Reaction R01197 (K3U95_10250, K3U95_10255), as in the alternative to steps 4-5 of reaction sequence 3.
9. 2-Oxoglutarate <=> Isocitrate. Reaction R00267 (K3U95_07810), as in step 3 of reaction sequence 3.
10. Isocitrate <=> cis-Aconitate. Reaction R01900 (K3U95_05155, K3U95_11965), as in step 2 of reaction sequence 3.
11. cis-Aconitate <=> Citrate. Reaction R01325 (K3U95_05155, K3U95_11965), as in step 2 of reaction sequence 3.
12. Citrate <=> (3S)-Citryl-CoA. Reaction R01322. No gene is listed for this step.
13. (3S)-Citryl-CoA <=> Oxaloacetate + Acetyl-CoA. Reaction R00354. No gene is listed for this step.

Reaction sequence 58
1. Uroporphyrinogen III <=> Precorrin 2. Reaction R03194 (cobA, K3U95_04830), as in step 6 of reaction sequence 14.
2. Precorrin 2 <=> Precorrin 3A. S-Adenosyl-L-methionine + Precorrin 2 <=> S-Adenosyl-L-homocysteine + Precorrin 3A + H+ (R03948, EC 2.1.1.130). Catalysed by precorrin-2 C20-methyltransferase / precorrin-3B C17-methyltransferase: K3U95_14915.
3. Precorrin 3A <=> Precorrin 3B. Precorrin 3A + Oxygen + NADH + H+ <=> Precorrin 3B + NAD+ + H2O (R05217, EC 1.14.13.83). Catalysed by precorrin-3B synthase: cobG (K3U95_14905).
4. Precorrin 3B <=> Precorrin 4. S-Adenosyl-L-methionine + Precorrin 3B <=> S-Adenosyl-L-homocysteine + Precorrin 4 (R05180, EC 2.1.1.131). Catalysed by precorrin-2 C20-methyltransferase / precorrin-3B C17-methyltransferase: K3U95_14915.
5. Precorrin 4 <=> Precorrin 5. S-Adenosyl-L-methionine + Precorrin 4 <=> S-Adenosyl-L-homocysteine + Precorrin 5 (R05181, EC 2.1.1.133). Catalysed by precorrin-4/cobalt-precorrin-4 C11-methyltransferase: cobM (K3U95_14940).
6. Precorrin 5 <=> Precorrin 6X. Precorrin 6X + Acetate + S-Adenosyl-L-homocysteine <=> Precorrin 5 + S-Adenosyl-L-methionine + H2O (R05219, EC 2.1.1.152). Catalysed by precorrin-6A synthase: cobF (K3U95_23240).
7. Precorrin 6X <=> Precorrin 6Y. Precorrin 6Y + NADP+ <=> Precorrin 6X + NADPH + H+ (R05150, EC 1.3.1.54). Catalysed by precorrin-6A/cobalt-precorrin-6A reductase: K3U95_14935.
8. Precorrin 6Y <=> Precorrin 8X. 2 S-Adenosyl-L-methionine + Precorrin 6Y <=> 2 S-Adenosyl-L-homocysteine + Precorrin 8X + CO2 (R05149, EC 2.1.1.132). Catalysed by precorrin-6B C5,15-methyltransferase / cobalt-precorrin-6B C5,C15-methyltransferase: K3U95_14945.
9. Precorrin 8X <=> Hydrogenobyrinate (R05177, EC 5.4.99.61). Catalysed by precorrin-8X/cobalt-precorrin-8 methylmutase: K3U95_14910.
10. Hydrogenobyrinate <=> Hydrogenobyrinate a,c diamide. Hydrogenobyrinate + 2 L-Glutamine + 2 ATP + 2 H2O <=> Hydrogenobyrinate a,c diamide + 2 Orthophosphate + 2 L-Glutamate + 2 ADP (R05224, EC 6.3.5.9). Catalysed by cobyrinic acid a,c-diamide synthase: K3U95_17510.
11. Hydrogenobyrinate a,c diamide <=> Cob(II)yrinate a,c diamide. Hydrogenobyrinate a,c diamide + Cobalt ion + ATP + H2O <=> Cob(II)yrinate a,c diamide + Orthophosphate + ADP + H+ (R05227, EC 6.6.1.2). Catalysed by cobaltochelatase CobN: cobN (K3U95_14900).

Reaction sequence 59 (genes listed for only part of it)
1. L-Aspartate <=> 4-Phospho-L-aspartate. Reaction R00480 (K3U95_26820), as in step 1 of reaction sequence 9.
2. 4-Phospho-L-aspartate <=> L-Aspartate 4-semialdehyde. Reaction R02291 (K3U95_26815), as in step 2 of reaction sequence 9.
3. L-Aspartate 4-semialdehyde <=> L-Homoserine. Reaction R01773 (K3U95_08520), as in step 3 of reaction sequence 20. Alternatively: Reaction R01775 (K3U95_08520), as in step 3 of reaction sequence 20.
4. L-Homoserine <=> O-Succinyl-L-homoserine. Succinyl-CoA + L-Homoserine <=> CoA + O-Succinyl-L-homoserine (R01777, EC 2.3.1.46). Catalysed by homoserine O-acetyltransferase/O-succinyltransferase: K3U95_07800.
5. O-Succinyl-L-homoserine <=> L-Cystathionine. O-Succinyl-L-homoserine + L-Cysteine <=> L-Cystathionine + Succinate (R03260, EC 2.5.1.48). Catalysed by cystathionine gamma-synthase: K3U95_22030.
6. From the product of step 3: L-Homoserine <=> O-Phospho-L-homoserine. Reaction R01771 (thrB), as in step 4 of reaction sequence 20.
7. O-Phospho-L-homoserine <=> L-Cystathionine. Reaction R13363. No gene is listed for this step.
8. L-Cystathionine <=> L-Homocysteine. Reaction R01286. No gene is listed for this step.
9. L-Homocysteine <=> L-Methionine. 5-Methyltetrahydrofolate + L-Homocysteine <=> Tetrahydrofolate + L-Methionine (R00946, EC 2.1.1.13). Catalysed by 5-methyltetrahydrofolate--homocysteine methyltransferase: metH (K3U95_15215); methionine synthase / methylenetetrahydrofolate reductase (NADH): K3U95_02080. Alternatively: 5-Methyltetrahydropteroyltri-L-glutamate + L-Homocysteine <=> Tetrahydropteroyltri-L-glutamate + L-Methionine (R04405, EC 2.1.1.14). Catalysed by 5-methyltetrahydropteroyltriglutamate--homocysteine methyltransferase: K3U95_02050.

Reaction sequence 60 (genes listed for only part of it)
1. L-Glutamate <=> L-Glutamyl-tRNA(Glu). tRNA(Glu) + L-Glutamate + ATP <=> L-Glutamyl-tRNA(Glu) + Diphosphate + AMP (R05578, EC 6.1.1.17). Catalysed by glutamyl-tRNA synthetase: gltX (K3U95_18310), gluQRS (K3U95_27080).
2. L-Glutamyl-tRNA(Glu) <=> (S)-4-Amino-5-oxopentanoate. Reaction R04109 (K3U95_04820), as in step 1 of reaction sequence 12.
3. (S)-4-Amino-5-oxopentanoate <=> 5-Aminolevulinate. Reaction R02272 (K3U95_04730, hemL), as in step 2 of reaction sequence 12.
4. 5-Aminolevulinate <=> Porphobilinogen. Reaction R00036 (hemB), as in step 3 of reaction sequence 12.
5. Porphobilinogen <=> Hydroxymethylbilane. Reaction R00084 (hemC), as in step 4 of reaction sequence 12.
6. Hydroxymethylbilane <=> Uroporphyrinogen III. Reaction R03165 (K3U95_01755, K3U95_04830), as in step 5 of reaction sequence 12.
7. Uroporphyrinogen III <=> Coproporphyrinogen III. Reaction R03197 (hemE), as in step 6 of reaction sequence 12.
8. Coproporphyrinogen III <=> Protoporphyrinogen IX. Reaction R03220 or R06895. No gene is listed for this step.
9. Protoporphyrinogen IX <=> Protoporphyrin. Protoporphyrinogen IX + 3 Oxygen <=> Protoporphyrin + 3 Hydrogen peroxide (R03222, EC 1.3.3.4). Catalysed by protoporphyrinogen/coproporphyrinogen III oxidase: K3U95_12900.
10. Protoporphyrin <=> Heme. Protoporphyrin + Fe2+ <=> Heme + 2 H+ (R00310, EC 4.98.1.1). Catalysed by protoporphyrin/coproporphyrin ferrochelatase: K3U95_12010.

Reaction sequence 61 (genes listed for only part of it)
1. GTP <=> 2,5-Diamino-6-(5-phospho-D-ribosylamino)pyrimidin-4(3H)-one. GTP + 4 H2O <=> Formate + 2,5-Diamino-6-(5-phospho-D-ribosylamino)pyrimidin-4(3H)-one + 2 Orthophosphate (R00425, EC 3.5.4.25). Catalysed by 3,4-dihydroxy 2-butanone 4-phosphate synthase / GTP cyclohydrolase II: K3U95_02740, K3U95_11665.
2. 2,5-Diamino-6-(5-phospho-D-ribosylamino)pyrimidin-4(3H)-one <=> 5-Amino-6-(5'-phosphoribosylamino)uracil. 2,5-Diamino-6-(5-phospho-D-ribosylamino)pyrimidin-4(3H)-one + H2O <=> 5-Amino-6-(5'-phosphoribosylamino)uracil + Ammonia (R03459, EC 3.5.4.26). Catalysed by diaminohydroxyphosphoribosylaminopyrimidine deaminase / 5-amino-6-(5-phosphoribosylamino)uracil reductase: ribD (K3U95_11640).
3. 5-Amino-6-(5'-phosphoribosylamino)uracil <=> 5-Amino-6-(5'-phospho-D-ribitylamino)uracil. 5-Amino-6-(5'-phospho-D-ribitylamino)uracil + NADP+ <=> 5-Amino-6-(5'-phosphoribosylamino)uracil + NADPH + H+ (R03458, EC 1.1.1.193). Catalysed by diaminohydroxyphosphoribosylaminopyrimidine deaminase / 5-amino-6-(5-phosphoribosylamino)uracil reductase: ribD.
4. 5-Amino-6-(5'-phospho-D-ribitylamino)uracil <=> 5-Amino-6-(1-D-ribitylamino)uracil. Reaction R07280. No gene is listed for this step.
5. New starting compound: D-Ribulose 5-phosphate <=> L-3,4-Dihydroxybutan-2-one 4-phosphate. D-Ribulose 5-phosphate <=> L-3,4-Dihydroxybutan-2-one 4-phosphate + Formate (R07281, EC 4.1.99.12). Catalysed by 3,4-dihydroxy 2-butanone 4-phosphate synthase / GTP cyclohydrolase II: K3U95_02740, K3U95_11665.
6. 5-Amino-6-(1-D-ribitylamino)uracil + L-3,4-Dihydroxybutan-2-one 4-phosphate <=> 6,7-Dimethyl-8-(D-ribityl)lumazine. 5-Amino-6-(1-D-ribitylamino)uracil + L-3,4-Dihydroxybutan-2-one 4-phosphate <=> 6,7-Dimethyl-8-(D-ribityl)lumazine + 2 H2O + Orthophosphate (R04457, EC 2.5.1.78). Catalysed by 6,7-dimethyl-8-ribityllumazine synthase: ribH (K3U95_11670), K3U95_28350.
7. 6,7-Dimethyl-8-(D-ribityl)lumazine <=> Riboflavin. 2 6,7-Dimethyl-8-(D-ribityl)lumazine <=> Riboflavin + 5-Amino-6-(1-D-ribitylamino)uracil (R00066, EC 2.5.1.9). Catalysed by riboflavin synthase: K3U95_11660.
8. Riboflavin <=> FMN. ATP + Riboflavin <=> ADP + FMN (R00549, EC 2.7.1.26). Catalysed by riboflavin kinase / FMN adenylyltransferase: K3U95_17355.
9. FMN <=> FAD. ATP + FMN <=> Diphosphate + FAD (R00161, EC 2.7.7.2). Catalysed by riboflavin kinase / FMN adenylyltransferase: K3U95_17355.

Reaction sequence 62 (genes listed for only part of it)
1. L-Leucine <=> 4-Methyl-2-oxopentanoate. L-Leucine + 2-Oxoglutarate <=> 4-Methyl-2-oxopentanoate + L-Glutamate (R01090, EC 2.6.1.42). Catalysed by branched-chain amino acid aminotransferase: K3U95_15660.
2. 4-Methyl-2-oxopentanoate + Enzyme N6-(lipoyl)lysine => [Dihydrolipoyllysine-residue (2-methylpropanoyl)transferase] S-(3-methylbutanoyl)dihydrolipoyllysine. 4-Methyl-2-oxopentanoate + Thiamin diphosphate <=> 3-Methyl-1-hydroxybutyl-ThPP + CO2 (R07601, EC 1.2.4.4). Catalysed by 2-oxoisovalerate dehydrogenase E1 component subunit alpha: pdhA (K3U95_09780); 2-oxoisovalerate dehydrogenase E1 component subunit beta: K3U95_09785; 2-oxoisovalerate dehydrogenase E1 component: K3U95_17975. Then: 3-Methyl-1-hydroxybutyl-ThPP + Enzyme N6-(lipoyl)lysine <=> [Dihydrolipoyllysine-residue (2-methylpropanoyl)transferase] S-(3-methylbutanoyl)dihydrolipoyllysine + Thiamin diphosphate (R07602, EC 1.2.4.4). Catalysed by 2-oxoisovalerate dehydrogenase E1 component subunit alpha: pdhA; 2-oxoisovalerate dehydrogenase E1 component subunit beta: K3U95_09785; 2-oxoisovalerate dehydrogenase E1 component: K3U95_17975.
3. [Dihydrolipoyllysine-residue (2-methylpropanoyl)transferase] S-(3-methylbutanoyl)dihydrolipoyllysine <=> 3-Methylbutanoyl-CoA + Enzyme N6-(dihydrolipoyl)lysine. 3-Methylbutanoyl-CoA + Enzyme N6-(dihydrolipoyl)lysine <=> CoA + [Dihydrolipoyllysine-residue (2-methylpropanoyl)transferase] S-(3-methylbutanoyl)dihydrolipoyllysine (R04097, EC 2.3.1.168). Catalysed by 2-oxoisovalerate dehydrogenase E2 component (dihydrolipoyl transacylase): K3U95_09790.
4. Enzyme N6-(dihydrolipoyl)lysine <=> Enzyme N6-(lipoyl)lysine. Reaction R07618 (lpdA), as in step 6 of reaction sequence 3.
5. From the product of step 3: 3-Methylbutanoyl-CoA <=> 3-Methylcrotonyl-CoA. 3-Methylbutanoyl-CoA + FAD <=> 3-Methylcrotonyl-CoA + FADH2 (R04095, EC 1.3.8.7). Catalysed by acyl-CoA dehydrogenase: K3U95_00595, K3U95_02560, K3U95_07455, K3U95_09195, K3U95_09215, K3U95_09255, K3U95_19680, K3U95_19730, K3U95_20035, K3U95_22945, K3U95_23320.
6. 3-Methylcrotonyl-CoA <=> 3-Methylglutaconyl-CoA. ATP + 3-Methylcrotonyl-CoA + HCO3- <=> ADP + Orthophosphate + 3-Methylglutaconyl-CoA (R04138, EC 6.4.1.4). Catalysed by 3-methylcrotonyl-CoA carboxylase alpha subunit: K3U95_09760; 3-methylcrotonyl-CoA carboxylase beta subunit: K3U95_09755.
7. 3-Methylglutaconyl-CoA <=> (S)-3-Hydroxy-3-methylglutaryl-CoA. Reaction R02085. No gene is listed for this step.
8. (S)-3-Hydroxy-3-methylglutaryl-CoA <=> Acetoacetate. (S)-3-Hydroxy-3-methylglutaryl-CoA <=> Acetyl-CoA + Acetoacetate (R01360, EC 4.1.3.4). Catalysed by hydroxymethylglutaryl-CoA lyase: K3U95_19720.

Reaction sequence 63 (genes listed for only part of it)
1. Chorismate <=> Isochorismate (R01717, EC 5.4.4.2). Catalysed by isochorismate synthase: K3U95_20150.
2. Isochorismate <=> 2-Succinyl-5-enolpyruvyl-6-hydroxy-3-cyclohexene-1-carboxylate. Isochorismate + 2-Oxoglutarate <=> 2-Succinyl-5-enolpyruvyl-6-hydroxy-3-cyclohexene-1-carboxylate + CO2 (R08165, EC 2.2.1.9). Catalysed by 2-succinyl-5-enolpyruvyl-6-hydroxy-3-cyclohexene-1-carboxylate synthase: menD (K3U95_05130).
3. 2-Succinyl-5-enolpyruvyl-6-hydroxy-3-cyclohexene-1-carboxylate <=> (1R,6R)-6-Hydroxy-2-succinylcyclohexa-2,4-diene-1-carboxylate. Reaction R08166. No gene is listed for this step.
4. (1R,6R)-6-Hydroxy-2-succinylcyclohexa-2,4-diene-1-carboxylate <=> 2-Succinylbenzoate. 2-Succinylbenzoate + H2O <=> (1R,6R)-6-Hydroxy-2-succinylcyclohexa-2,4-diene-1-carboxylate (R04031, EC 4.2.1.113). Catalysed by o-succinylbenzoate synthase: K3U95_05110, K3U95_13365.
5. 2-Succinylbenzoate <=> 2-Succinylbenzoyl-CoA. ATP + 2-Succinylbenzoate + CoA <=> AMP + Diphosphate + 2-Succinylbenzoyl-CoA (R04030, EC 6.2.1.26). Catalysed by o-succinylbenzoate---CoA ligase: menE (K3U95_05020).
6. 2-Succinylbenzoyl-CoA <=> 1,4-Dihydroxy-2-naphthoyl-CoA. 2-Succinylbenzoyl-CoA <=> 1,4-Dihydroxy-2-naphthoyl-CoA + H2O (R07263, EC 4.1.3.36). Catalysed by naphthoate synthase: K3U95_05060.
7. 1,4-Dihydroxy-2-naphthoyl-CoA <=> 1,4-Dihydroxy-2-naphthoate. 1,4-Dihydroxy-2-naphthoyl-CoA + H2O <=> 1,4-Dihydroxy-2-naphthoate + CoA (R07262, EC 3.1.2.28). Catalysed by 1,4-dihydroxy-2-naphthoyl-CoA hydrolase: K3U95_13965.
8. 1,4-Dihydroxy-2-naphthoate + all-trans-Polyprenyl diphosphate <=> Demethylmenaquinol. all-trans-Polyprenyl diphosphate + 1,4-Dihydroxy-2-naphthoate <=> Demethylmenaquinol + Diphosphate + CO2 (R10757, EC 2.5.1.74). Catalysed by 1,4-dihydroxy-2-naphthoate polyprenyltransferase: K3U95_04965.
9. Demethylmenaquinol <=> Menaquinol. Demethylmenaquinol + S-Adenosyl-L-methionine <=> Menaquinol + S-Adenosyl-L-homocysteine (R09736, EC 2.1.1.163). Catalysed by demethylmenaquinone methyltransferase / 2-methoxy-6-polyprenyl-1,4-benzoquinol methylase: K3U95_05165.

Reaction sequence 64 (genes listed for only part of it)
1. D-Glyceraldehyde 3-phosphate + Pyruvate <=> 1-Deoxy-D-xylulose 5-phosphate. Pyruvate + D-Glyceraldehyde 3-phosphate <=> 1-Deoxy-D-xylulose 5-phosphate + CO2 (R05636, EC 2.2.1.7). Catalysed by 1-deoxy-D-xylulose-5-phosphate synthase: dxs (K3U95_16745).
2. 1-Deoxy-D-xylulose 5-phosphate <=> 2-C-Methyl-D-erythritol 4-phosphate. 2-C-Methyl-D-erythritol 4-phosphate + NADP+ <=> 1-Deoxy-D-xylulose 5-phosphate + NADPH + H+ (R05688, EC 1.1.1.267). Catalysed by 1-deoxy-D-xylulose-5-phosphate reductoisomerase: dxr (K3U95_17660).
3. 2-C-Methyl-D-erythritol 4-phosphate <=> 4-(Cytidine 5'-diphospho)-2-C-methyl-D-erythritol. 2-C-Methyl-D-erythritol 4-phosphate + CTP <=> 4-(Cytidine 5'-diphospho)-2-C-methyl-D-erythritol + Diphosphate (R05633, EC 2.7.7.60). Catalysed by 2-C-methyl-D-erythritol 4-phosphate cytidylyltransferase: ispD (K3U95_25865).
4. 4-(Cytidine 5'-diphospho)-2-C-methyl-D-erythritol <=> 2-Phospho-4-(cytidine 5'-diphospho)-2-C-methyl-D-erythritol. 4-(Cytidine 5'-diphospho)-2-C-methyl-D-erythritol + ATP <=> 2-Phospho-4-(cytidine 5'-diphospho)-2-C-methyl-D-erythritol + ADP (R05634, EC 2.7.1.148). Catalysed by 4-diphosphocytidyl-2-C-methyl-D-erythritol kinase: K3U95_22665.
5. 2-Phospho-4-(cytidine 5'-diphospho)-2-C-methyl-D-erythritol <=> 2-C-Methyl-D-erythritol 2,4-cyclodiphosphate. 2-Phospho-4-(cytidine 5'-diphospho)-2-C-methyl-D-erythritol <=> 2-C-Methyl-D-erythritol 2,4-cyclodiphosphate + CMP (R05637, EC 4.6.1.12). Catalysed by 2-C-methyl-D-erythritol 2,4-cyclodiphosphate synthase: ispF (K3U95_25860).
6. 2-C-Methyl-D-erythritol 2,4-cyclodiphosphate <=> 1-Hydroxy-2-methyl-2-butenyl 4-diphosphate. 2-C-Methyl-D-erythritol 2,4-cyclodiphosphate + 2 Reduced ferredoxin <=> 1-Hydroxy-2-methyl-2-butenyl 4-diphosphate + H2O + 2 Oxidized ferredoxin (R08689, EC 1.17.7.1). Catalysed by (E)-4-hydroxy-3-methylbut-2-enyl-diphosphate synthase: ispG (K3U95_17650). Alternatively: 1-Hydroxy-2-methyl-2-butenyl 4-diphosphate + H2O + Oxidized flavodoxin <=> 2-C-Methyl-D-erythritol 2,4-cyclodiphosphate + Reduced flavodoxin (R10859, EC 1.17.7.3). Catalysed by (E)-4-hydroxy-3-methylbut-2-enyl-diphosphate synthase: ispG.
7. 1-Hydroxy-2-methyl-2-butenyl 4-diphosphate <=> Isopentenyl diphosphate. 1-Hydroxy-2-methyl-2-butenyl 4-diphosphate + 2 Reduced ferredoxin + 2 H+ <=> Isopentenyl diphosphate + 2 Oxidized ferredoxin + H2O (R05884, EC 1.17.7.4). Catalysed by 4-hydroxy-3-methylbut-2-en-1-yl diphosphate reductase: K3U95_21770.
8. Isopentenyl diphosphate <=> Dimethylallyl diphosphate. Reaction R01123. No gene is listed for this step.

Reaction sequence 65
1. L-Glutamine <=> Carbamoyl phosphate. Reaction R00575 (carB, carA), as in step 2 of reaction sequence 22.
2. Carbamoyl phosphate <=> N-Carbamoyl-L-aspartate. Carbamoyl phosphate + L-Aspartate <=> Orthophosphate + N-Carbamoyl-L-aspartate (R01397, EC 2.1.3.2). Catalysed by aspartate carbamoyltransferase catalytic subunit: K3U95_11505.
3. N-Carbamoyl-L-aspartate <=> (S)-Dihydroorotate. (S)-Dihydroorotate + H2O <=> N-Carbamoyl-L-aspartate (R01993, EC 3.5.2.3). Catalysed by dihydroorotase: K3U95_11510.
4. (S)-Dihydroorotate <=> Orotate. (S)-Dihydroorotate + Quinone <=> Orotate + Hydroquinone (R01868, EC 1.3.5.2). Catalysed by dihydroorotate dehydrogenase: K3U95_15280.
5. Orotate + 5-Phospho-alpha-D-ribose 1-diphosphate <=> Orotidine 5'-phosphate. Orotidine 5'-phosphate + Diphosphate <=> Orotate + 5-Phospho-alpha-D-ribose 1-diphosphate (R01870, EC 2.4.2.10). Catalysed by orotate phosphoribosyltransferase: K3U95_27995.
6. Orotidine 5'-phosphate <=> UMP. Orotidine 5'-phosphate <=> UMP + CO2 (R00965, EC 4.1.1.23). Catalysed by orotidine-5'-phosphate decarboxylase: pyrF (K3U95_11530).

Reaction sequence 66
1. 5-Amino-6-(1-D-ribitylamino)uracil <=> 5-Amino-5-(4-hydroxybenzyl)-6-(D-ribitylimino)-5,6-dihydrouracil. 5-Amino-6-(1-D-ribitylamino)uracil + L-Tyrosine + S-Adenosyl-L-methionine <=> 5-Amino-5-(4-hydroxybenzyl)-6-(D-ribitylimino)-5,6-dihydrouracil + Iminoglycine + L-Methionine + 5'-Deoxyadenosine (R12161, EC 2.5.1.147). Catalysed by FO synthase: K3U95_21350.
2. 5-Amino-5-(4-hydroxybenzyl)-6-(D-ribitylimino)-5,6-dihydrouracil <=> 7,8-Didemethyl-8-hydroxy-5-deazariboflavin. 5-Amino-5-(4-hydroxybenzyl)-6-(D-ribitylimino)-5,6-dihydrouracil + S-Adenosyl-L-methionine <=> 7,8-Didemethyl-8-hydroxy-5-deazariboflavin + Ammonia + L-Methionine + 5'-Deoxyadenosine (R12162, EC 4.3.1.32). Catalysed by FO synthase: K3U95_21350.
3. New starting compound: (2S)-2-Phospholactate <=> (2S)-Lactyl-2-diphospho-5'-guanosine. (2S)-2-Phospholactate + GTP <=> (2S)-Lactyl-2-diphospho-5'-guanosine + Diphosphate (R09397, EC 2.7.7.68). Catalysed by 2-phospho-L-lactate/phosphoenolpyruvate guanylyltransferase: cofC (K3U95_18265).
4. (2S)-Lactyl-2-diphospho-5'-guanosine + 7,8-Didemethyl-8-hydroxy-5-deazariboflavin <=> Coenzyme F420-0. 7,8-Didemethyl-8-hydroxy-5-deazariboflavin + (2S)-Lactyl-2-diphospho-5'-guanosine <=> Coenzyme F420-0 + GMP (R09398, EC 2.7.8.28). Catalysed by LPPG:FO 2-phospho-L-lactate transferase: cofD (K3U95_20440).
5. Coenzyme F420-0 <=> Coenzyme F420-1. Coenzyme F420-0 + GTP + L-Glutamate <=> Coenzyme F420-1 + GDP + Orthophosphate (R09399, EC 6.3.2.31). Catalysed by dehydro coenzyme F420 reductase / coenzyme F420-0:L-glutamate ligase / coenzyme F420-1:gamma-L-glutamate ligase: K3U95_20445.
6. Coenzyme F420-1 <=> Coenzyme F420. Coenzyme F420-1 + GTP + L-Glutamate <=> Coenzyme F420 + GDP + Orthophosphate (R09400, EC 6.3.2.34). Catalysed by dehydro coenzyme F420 reductase / coenzyme F420-0:L-glutamate ligase / coenzyme F420-1:gamma-L-glutamate ligase: K3U95_20445.

Reaction sequence 67 (genes listed for only part of it)
1. Sulfur-carrier protein <=> Adenylyl-[sulfur-carrier protein]. Reaction R07459. No gene is listed for this step.
2. Adenylyl-[sulfur-carrier protein] <=> Thiocarboxy-[sulfur-carrier protein]. Reaction R07461. No gene is listed for this step.
3. New starting compound: Glycine <=> Iminoglycine. Glycine + Oxygen <=> Iminoglycine + Hydrogen peroxide (R07463, EC 1.4.3.19). Catalysed by glycine oxidase: thiO (K3U95_03835).
4. 1-Deoxy-D-xylulose 5-phosphate + Iminoglycine + Thiocarboxy-[sulfur-carrier protein] <=> 2-[(2R,5Z)-2-Carboxy-4-methylthiazol-5(2H)-ylidene]ethyl phosphate. 1-Deoxy-D-xylulose 5-phosphate + Iminoglycine + Thiocarboxy-[sulfur-carrier protein] <=> 2-[(2R,5Z)-2-Carboxy-4-methylthiazol-5(2H)-ylidene]ethyl phosphate + Sulfur-carrier protein + 2 H2O (R10247, EC 2.8.1.10). Catalysed by thiazole synthase: K3U95_03845.
5. 2-[(2R,5Z)-2-Carboxy-4-methylthiazol-5(2H)-ylidene]ethyl phosphate <=> 2-(2-Carboxy-4-methylthiazol-5-yl)ethyl phosphate. Reaction R09977. No gene is listed for this step.
6. New starting compound: Aminoimidazole ribotide <=> 4-Amino-2-methyl-5-(phosphooxymethyl)pyrimidine. Aminoimidazole ribotide + S-Adenosyl-L-methionine <=> 4-Amino-2-methyl-5-(phosphooxymethyl)pyrimidine + 5'-Deoxyadenosine + L-Methionine + Formate + CO (R03472, EC 4.1.99.17). Catalysed by phosphomethylpyrimidine synthase: thiC (K3U95_04035).
7. 4-Amino-2-methyl-5-(phosphooxymethyl)pyrimidine <=> 4-Amino-5-hydroxymethyl-2-methylpyrimidine diphosphate. ATP + 4-Amino-2-methyl-5-(phosphooxymethyl)pyrimidine <=> ADP + 4-Amino-5-hydroxymethyl-2-methylpyrimidine diphosphate (R04509, EC 2.7.4.7). Catalysed by hydroxymethylpyrimidine/phosphomethylpyrimidine kinase: thiD (K3U95_04030).
8. 4-Amino-5-hydroxymethyl-2-methylpyrimidine diphosphate + 2-(2-Carboxy-4-methylthiazol-5-yl)ethyl phosphate <=> Thiamin monophosphate. 4-Amino-5-hydroxymethyl-2-methylpyrimidine diphosphate + 2-(2-Carboxy-4-methylthiazol-5-yl)ethyl phosphate <=> Thiamin monophosphate + Diphosphate + CO2 (R10712, EC 2.5.1.3). Catalysed by thiamine-phosphate pyrophosphorylase: thiE (K3U95_03830).
9. Thiamin monophosphate <=> Thiamin diphosphate. ATP + Thiamin monophosphate <=> ADP + Thiamin diphosphate (R00617, EC 2.7.4.16). Catalysed by thiamine-monophosphate kinase: K3U95_18235.

Reaction sequence 68 (genes listed for only part of it)
1. Chorismate <=> Anthranilate. Chorismate + Ammonia <=> Anthranilate + Pyruvate + H2O (R00985, EC 4.1.3.27). Catalysed by anthranilate synthase component I: K3U95_12385. Alternatively: Chorismate + L-Glutamine <=> Anthranilate + Pyruvate + L-Glutamate (R00986, EC 4.1.3.27). Catalysed by anthranilate synthase component I: K3U95_12385.
2. Anthranilate <=> N-(5-Phospho-D-ribosyl)anthranilate. Reaction R01073. No gene is listed for this step.
3. N-(5-Phospho-D-ribosyl)anthranilate <=> 1-(2-Carboxyphenylamino)-1-deoxy-D-ribulose 5-phosphate (R03509, EC 5.3.1.24). Catalysed by phosphoribosyl isomerase A: priA.
4. 1-(2-Carboxyphenylamino)-1-deoxy-D-ribulose 5-phosphate <=> Indoleglycerol phosphate. 1-(2-Carboxyphenylamino)-1-deoxy-D-ribulose 5-phosphate <=> Indoleglycerol phosphate + CO2 + H2O (R03508, EC 4.1.1.48). Catalysed by indole-3-glycerol phosphate synthase: trpC (K3U95_12395).
5. Indoleglycerol phosphate <=> L-Tryptophan. L-Serine + Indoleglycerol phosphate <=> L-Tryptophan + D-Glyceraldehyde 3-phosphate + H2O (R02722, EC 4.2.1.20). Catalysed by tryptophan synthase alpha chain: trpA (K3U95_12405); tryptophan synthase beta chain: trpB (K3U95_12400); tryptophan synthase beta chain: K3U95_12730.

Reaction sequence 69 (genes listed for only part of it)
1. D-Glucose 1-phosphate <=> ADP-glucose. Reaction R00948 (glgC), as in step 3 of reaction sequence 42.
2. ADP-glucose <=> Amylose. Reaction R02421. No gene is listed for this step.
3. Amylose <=> Starch. Reaction R02110 (glgB, K3U95_18510), as in step 5 of reaction sequence 42.
4. Starch <=> Maltodextrin. Starch + n H2O <=> (n+1) Maltodextrin (R11261, EC 3.2.1.68). Catalysed by isoamylase: glgX (K3U95_12215).
5. Maltodextrin <=> 1-alpha-D-[(1->4)-alpha-D-Glucosyl](n-1)-alpha-D-glucopyranoside (R01824, EC 5.4.99.15). Catalysed by (1->4)-alpha-D-glucan 1-alpha-D-glucosylmutase: treY (K3U95_12210).
6. 1-alpha-D-[(1->4)-alpha-D-Glucosyl](n-1)-alpha-D-glucopyranoside <=> alpha,alpha-Trehalose. 1-alpha-D-[(1->4)-alpha-D-Glucosyl](n-1)-alpha-D-glucopyranoside + H2O <=> alpha,alpha-Trehalose + Maltodextrin (R11256, EC 3.2.1.141). Catalysed by maltooligosyltrehalose trehalohydrolase: treZ (K3U95_12205).

Reaction sequence 70 (genes listed for only part of it)
1. Uracil <=> 5,6-Dihydrouracil. Reaction R00978 or R00977. No gene is listed for this step.
2. 5,6-Dihydrouracil <=> 3-Ureidopropionate. 5,6-Dihydrouracil + H2O <=> 3-Ureidopropionate (R02269, EC 3.5.2.2). Catalysed by dihydropyrimidinase: hydA (K3U95_14740).
3. 3-Ureidopropionate <=> beta-Alanine. 3-Ureidopropionate + H2O <=> beta-Alanine + CO2 + Ammonia (R00905, EC 3.5.1.6). Catalysed by beta-ureidopropionase: K3U95_14750; beta-ureidopropionase / N-carbamoyl-L-amino-acid hydrolase: K3U95_04000.
4. New starting compound: Thymine <=> (R)-5,6-Dihydrothymine. Reaction R01415 or R11026. No gene is listed for this step.
5. (R)-5,6-Dihydrothymine <=> (R)-3-Ureidoisobutyrate. (R)-5,6-Dihydrothymine + H2O <=> (R)-3-Ureidoisobutyrate (R03055, EC 3.5.2.2). Catalysed by dihydropyrimidinase: hydA.
6. (R)-3-Ureidoisobutyrate <=> (R)-3-Amino-2-methylpropanoate. (R)-3-Ureidoisobutyrate + H2O <=> (R)-3-Amino-2-methylpropanoate + CO2 + Ammonia (R04666, EC 3.5.1.6). Catalysed by beta-ureidopropionase: K3U95_14750; beta-ureidopropionase / N-carbamoyl-L-amino-acid hydrolase: K3U95_04000.

Reaction sequence 71 (genes listed for only part of it)
1. GTP <=> (8S)-3',8-Cyclo-7,8-dihydroguanosine 5'-triphosphate. GTP + S-Adenosyl-L-methionine + Reduced acceptor <=> (8S)-3',8-Cyclo-7,8-dihydroguanosine 5'-triphosphate + 5'-Deoxyadenosine + L-Methionine + Acceptor (R09394, EC 4.1.99.22). Catalysed by GTP 3',8-cyclase: moaA (K3U95_24000).
2. (8S)-3',8-Cyclo-7,8-dihydroguanosine 5'-triphosphate <=> Precursor Z. (8S)-3',8-Cyclo-7,8-dihydroguanosine 5'-triphosphate + H2O <=> Precursor Z + Diphosphate (R11372, EC 4.6.1.17). Catalysed by cyclic pyranopterin monophosphate synthase: moaC (K3U95_24025).
3. Precursor Z <=> Molybdopterin. Precursor Z + 2 Thiocarboxy-[sulfur-carrier protein] <=> Molybdopterin + 2 Sulfur-carrier protein (R09395, EC 2.8.1.12). Catalysed by molybdopterin synthase catalytic subunit: K3U95_24015.
4. Molybdopterin <=> Adenylated molybdopterin. Reaction R09726. No gene is listed for this step.
5. Adenylated molybdopterin <=> Molybdoenzyme molybdenum cofactor. Adenylated molybdopterin + Molybdate <=> Molybdoenzyme molybdenum cofactor + AMP + H2O (R09735, EC 2.10.1.1). Catalysed by molybdopterin molybdotransferase: K3U95_04255, K3U95_22845.

Reaction sequence 72
1. Chorismate <=> Prephenate (R01715, EC 5.4.99.5). Catalysed by chorismate mutase: K3U95_19540, K3U95_23180.
2. Prephenate <=> Phenylpyruvate. Prephenate <=> Phenylpyruvate + H2O + CO2 (R01373, EC 4.2.1.51). Catalysed by prephenate dehydratase: pheA (K3U95_27655).
3. Phenylpyruvate <=> L-Phenylalanine. L-Phenylalanine + 2-Oxoglutarate <=> Phenylpyruvate + L-Glutamate (R00694, EC 2.6.1.9). Catalysed by histidinol-phosphate aminotransferase: K3U95_06540, K3U95_12320, cobC, hisC.

Reaction sequence 73
1. Chorismate <=> Prephenate. Reaction R01715 (K3U95_19540, K3U95_23180), as in step 1 of reaction sequence 72.
2. Prephenate <=> 3-(4-Hydroxyphenyl)pyruvate. Prephenate + NAD+ <=> 3-(4-Hydroxyphenyl)pyruvate + CO2 + NADH + H+ (R01728, EC 1.3.1.12). Catalysed by prephenate dehydrogenase: K3U95_27180.
3. 3-(4-Hydroxyphenyl)pyruvate <=> L-Tyrosine. L-Tyrosine + 2-Oxoglutarate <=> 3-(4-Hydroxyphenyl)pyruvate + L-Glutamate (R00734, EC 2.6.1.9). Catalysed by histidinol-phosphate aminotransferase: K3U95_06540, K3U95_12320, cobC, hisC.

Reaction sequence 74
1. Dimethylallyl diphosphate + Isopentenyl diphosphate <=> Geranyl diphosphate. Dimethylallyl diphosphate + Isopentenyl diphosphate <=> Diphosphate + Geranyl diphosphate (R01658, EC 2.5.1.1). Catalysed by geranylgeranyl diphosphate synthase, type I: K3U95_15480; geranylgeranyl diphosphate synthase, type II: K3U95_18655.
2. Geranyl diphosphate + Isopentenyl diphosphate <=> trans,trans-Farnesyl diphosphate. Geranyl diphosphate + Isopentenyl diphosphate <=> Diphosphate + trans,trans-Farnesyl diphosphate (R02003, EC 2.5.1.10). Catalysed by geranylgeranyl diphosphate synthase, type I: K3U95_15480; geranylgeranyl diphosphate synthase, type II: K3U95_18655.
3. trans,trans-Farnesyl diphosphate + Isopentenyl diphosphate <=> Geranylgeranyl diphosphate. trans,trans-Farnesyl diphosphate + Isopentenyl diphosphate <=> Diphosphate + Geranylgeranyl diphosphate (R02061, EC 2.5.1.29). Catalysed by geranylgeranyl diphosphate synthase, type I: K3U95_15480; geranylgeranyl diphosphate synthase, type II: K3U95_18655.

Reaction sequence 75 (genes listed for only part of it)
1. L-Methionine <=> S-Adenosyl-L-methionine. Orthophosphate + Diphosphate + S-Adenosyl-L-methionine <=> ATP + L-Methionine + H2O (R00177, EC 2.5.1.6). Catalysed by S-adenosylmethionine synthetase: metK (K3U95_02055), metK (K3U95_11560).
2. S-Adenosyl-L-methionine <=> S-Adenosyl-L-homocysteine. Reaction R04858. No gene is listed for this step.
3. S-Adenosyl-L-homocysteine <=> L-Homocysteine. S-Adenosyl-L-homocysteine + H2O <=> Adenosine + L-Homocysteine (R00192, EC 3.13.2.1). Catalysed by adenosylhomocysteinase: ahcY (K3U95_02060), ahcY (K3U95_20365).
4. L-Serine + L-Homocysteine <=> L-Cystathionine. Reaction R01290 (K3U95_22045), as in step 1 of reaction sequence 52.

The pathway described above: Metabolic pathways - Mycolicibacterium senegalense
KEGG pathway msen01100
